2-Oxocarboxylic acid metabolism - Wolbachia endosymbiont of Onchocerca ochengi
KEGG pathway woo01210
Organism: Wolbachia endosymbiont of Onchocerca ochengi (Prokaryotes > Bacteria > Alphaproteobacteria > Wolbachia)
Derived from the reference map by orthology, which does not show that the pathway is active here.
Class: Pathway map

[Citrate cycle, first carbon oxidation, oxaloacetate => 2-oxoglutarate (module M00010, complete in this genome)]
(1) Oxaloacetate + Acetyl-CoA => Citrate. Citrate + CoA <=> Acetyl-CoA + H2O + Oxaloacetate (R00351, EC 2.3.3.1). Catalysed by citrate synthase: wOo_09340.
(2) Citrate => Isocitrate. Citrate <=> cis-Aconitate + H2O (R01325, EC 4.2.1.3). Catalysed by aconitate hydratase A / 2-methylisocitrate dehydratase: wOo_08300. Then: Isocitrate <=> cis-Aconitate + H2O (R01900, EC 4.2.1.3). Catalysed by aconitate hydratase A / 2-methylisocitrate dehydratase: wOo_08300. Alternatively: Citrate <=> Isocitrate (R01324, EC 4.2.1.3). Catalysed by aconitate hydratase A / 2-methylisocitrate dehydratase: wOo_08300.
(3) Isocitrate => 2-Oxoglutarate. Isocitrate + NADP+ <=> Oxalosuccinate + NADPH + H+ (R01899, EC 1.1.1.42). Catalysed by isocitrate dehydrogenase: wOo_02330. Then: Oxalosuccinate <=> 2-Oxoglutarate + CO2 (R00268, EC 1.1.1.42). Catalysed by isocitrate dehydrogenase: wOo_02330. Alternatively: Isocitrate + NADP+ <=> 2-Oxoglutarate + CO2 + NADPH + H+ (R00267, EC 1.1.1.42). Catalysed by isocitrate dehydrogenase: wOo_02330.

[Further reactions]
* N-Acetyl-L-glutamate => N-Acetyl-L-glutamate 5-phosphate. ATP + N-Acetyl-L-glutamate <=> ADP + N-Acetyl-L-glutamate 5-phosphate (R02649, EC 2.7.2.8). Catalysed by acetylglutamate kinase: wOo_05300.
* L-Aspartate => 4-Phospho-L-aspartate. ATP + L-Aspartate <=> ADP + 4-Phospho-L-aspartate (R00480, EC 2.7.2.4). Catalysed by aspartate kinase: wOo_07600.
* 4-Phospho-L-aspartate => L-Aspartate 4-semialdehyde. L-Aspartate 4-semialdehyde + Orthophosphate + NADP+ <=> 4-Phospho-L-aspartate + NADPH + H+ (R02291, EC 1.2.1.11). Catalysed by aspartate-semialdehyde dehydrogenase: wOo_03500.
* Links 2-Oxoglutarate + L-Phenylalanine and L-Glutamate + Phenylpyruvate. L-Phenylalanine + 2-Oxoglutarate <=> Phenylpyruvate + L-Glutamate (R00694, EC 2.6.1.1). Catalysed by aspartate aminotransferase: wOo_04400.
* Links 2-Oxoglutarate + L-Tyrosine and L-Glutamate + 3-(4-Hydroxyphenyl)pyruvate. L-Tyrosine + 2-Oxoglutarate <=> 3-(4-Hydroxyphenyl)pyruvate + L-Glutamate (R00734, EC 2.6.1.1). Catalysed by aspartate aminotransferase: wOo_04400.
* 2-Oxoglutarate => Succinyl-CoA. 2-Oxoglutarate + CoA + NAD+ <=> Succinyl-CoA + CO2 + NADH + H+ (R08549, EC 1.2.1.105). Catalysed by 2-oxoglutarate dehydrogenase E1 component: wOo_09540; dihydrolipoyl dehydrogenase: wOo_00040, wOo_09510; 2-oxoglutarate dehydrogenase E2 component (dihydrolipoamide succinyltransferase): wOo_02620.
* 2-Oxoadipate => Glutaryl-CoA. 2-Oxoadipate + CoA + NAD+ <=> Glutaryl-CoA + CO2 + NADH + H+ (R01933, EC 1.2.1.-). Catalysed by dihydrolipoyl dehydrogenase: wOo_00040, wOo_09510; 2-oxoglutarate dehydrogenase E2 component (dihydrolipoamide succinyltransferase): wOo_02620.
* Pyruvate => Acetyl-CoA. Pyruvate + CoA + NAD+ <=> Acetyl-CoA + CO2 + NADH + H+ (R00209, EC 1.2.1.104). Catalysed by pyruvate dehydrogenase E1 component subunit alpha: wOo_08670; pyruvate dehydrogenase E1 component subunit beta: wOo_05880; dihydrolipoyl dehydrogenase: wOo_00040, wOo_09510; pyruvate dehydrogenase E2 component (dihydrolipoyllysine-residue acetyltransferase): wOo_02910.
* 3-Methyl-2-oxobutanoic acid => 2-Methylpropanoyl-CoA. 3-Methyl-2-oxobutanoic acid + CoA + NAD+ <=> 2-Methylpropanoyl-CoA + CO2 + NADH + H+ (R01210, EC 1.2.1.25). Catalysed by dihydrolipoyl dehydrogenase: wOo_00040, wOo_09510.
* (S)-3-Methyl-2-oxopentanoic acid => (S)-2-Methylbutanoyl-CoA. (S)-3-Methyl-2-oxopentanoic acid + CoA + NAD+ <=> (S)-2-Methylbutanoyl-CoA + CO2 + NADH + H+ (R03171, EC 1.2.1.25). Catalysed by dihydrolipoyl dehydrogenase: wOo_00040, wOo_09510.
* Oxaloacetate <=> L-Aspartate. L-Aspartate + 2-Oxoglutarate <=> Oxaloacetate + L-Glutamate (R00355, EC 2.6.1.1). Catalysed by aspartate aminotransferase: wOo_04400.
* 4-Methyl-2-oxopentanoate => 3-Methylbutanoyl-CoA. 4-Methyl-2-oxopentanoate + CoA + NAD+ <=> 3-Methylbutanoyl-CoA + CO2 + NADH + H+ (R01651, EC 1.2.1.25). Catalysed by dihydrolipoyl dehydrogenase: wOo_00040, wOo_09510.

[Modules complete in this genome]
* Citrate cycle, first carbon oxidation, oxaloacetate => 2-oxoglutarate (M00010)
* Citrate cycle, second carbon oxidation, 2-oxoglutarate => oxaloacetate (M00011)
* Pyruvate oxidation, pyruvate => acetyl-CoA (M00307)
